Exchange and demand reactions in an organism or community that the file does not name
Subsystem of acIII-FNE-F8_SEED_model (celawson87/reverseEcology), a genome-scale metabolic model of an organism or community that the file does not name. It holds 85 reactions.

Boundary reactions, extracellular_0, both ways: met-L-ala-L; L-Valine; Ala-Leu; Thyminose; Mg; Gly-Cys; Choline; methanesulfonate; K+; Zn2+; Phosphate; Arsenite; Gly-Tyr; Sulfate; L-Lysine; Spermidine; Dulcose; Sulfoacetate; L-Proline; Glycerol-3-phosphate; Cys-Gly; ala-L-glu-L; D-Glucose; gly-asp-L; D-Fructose; hexanesulfonate; Salicin; H2S2O3; Ala-His; Gly-Leu; D-Ribose; ala-L-asp-L; D-Mannitol; Taurine; Sorbitol; Ala-Gln; L-Isoleucine; NH3; L-Arabinose; BET; L-Leucine; Fe2+; Isethionate; Cl-; gly-glu-L; Mn2+; GLUM; Arsenate; ethanesulfonate; Gly-Gln; gly-asn-L; Cd2+; Cytosine; L-Cysteate; Hg2+; butanesulfonate; L-alanylglycine; MOPS; N-Acetyl-D-glucosamine; Thiamin; Nitrate; Na+; Gly-Met; Uracil; Xylose; Cu2+; Pb; Co2+; TRHL; D-Mannose; Sucrose; Gly-Phe; Urea; Putrescine; Maltose; ala-L-Thr-L; gly-pro-L; Allantoin; Ursin; Nitrite; fe3; H2O; CO2; O2.
Boundary reactions, cytosol_0, both ways: Biomass.